A KEGG organism pathway
Organism: Gemmatimonas phototrophica (Prokaryotes > Bacteria > Gemmatimonadota > Gemmatimonas)
Projected from a reference pathway through KEGG orthologs, so not all of it need apply to this organism.
Only part of this genome's gene assignments is listed here.

## Reaction sequence 1 (genes listed for only part of it)
1. IMP => Xanthosine 5'-phosphate. IMP + NAD+ + H2O <=> Xanthosine 5'-phosphate + NADH + H+ (R01130, EC 1.1.1.205). Catalysed by IMP dehydrogenase: GEMMAAP_12375.
2. Xanthosine 5'-phosphate => GMP. ATP + Xanthosine 5'-phosphate + Ammonia <=> AMP + Diphosphate + GMP (R01230, EC 6.3.5.2). Catalysed by GMP synthase (glutamine-hydrolysing): guaA (GEMMAAP_09430). Alternatively: ATP + Xanthosine 5'-phosphate + L-Glutamine + H2O <=> AMP + Diphosphate + GMP + L-Glutamate (R01231, EC 6.3.5.2). Catalysed by GMP synthase (glutamine-hydrolysing): guaA.
3. GMP <=> GDP. Reaction R00332.
4. GDP <=> GTP. Reaction R00330.

## Reaction sequence 2 (genes listed for only part of it)
1. UMP <=> UDP. ATP + UMP <=> ADP + UDP (R00158, EC 2.7.4.22). Catalysed by uridylate kinase: pyrH (GEMMAAP_09545).
2. UDP <=> UTP. Reaction R00156.
3. UTP => CTP. ATP + UTP + Ammonia <=> ADP + Orthophosphate + CTP (R00571, EC 6.3.4.2). Catalysed by CTP synthase: pyrG (GEMMAAP_08825). Alternatively: ATP + UTP + L-Glutamine + H2O <=> ADP + Orthophosphate + CTP + L-Glutamate (R00573, EC 6.3.4.2). Catalysed by CTP synthase: pyrG.
4. CTP <=> CDP. Reaction R00570.

## Reaction sequence 3 (genes listed for only part of it)
1. GMP => Guanosine. GMP + H2O <=> Guanosine + Orthophosphate (R01227, EC 3.1.3.5). Catalysed by 5'/3'-nucleotidase: GEMMAAP_08735.
2. Guanosine <=> Guanine. Guanosine + Orthophosphate <=> Guanine + alpha-D-Ribose 1-phosphate (R02147, EC 2.4.2.1). Catalysed by purine-nucleoside phosphorylase: GEMMAAP_07620.
3. Guanine => Xanthine. Reaction R01676.
4. Xanthine => Urate. Xanthine + NAD+ + H2O <=> Urate + NADH + H+ (R02103, EC 1.17.1.4). Catalysed by xanthine dehydrogenase small subunit: GEMMAAP_17075.

## Further reactions
ADP => dADP. dADP + Thioredoxin disulfide + H2O <=> Thioredoxin + ADP (R02017, EC 1.17.4.1). Catalysed by ribonucleoside-diphosphate reductase alpha chain: GEMMAAP_05475.
GDP => dGDP. dGDP + Thioredoxin disulfide + H2O <=> GDP + Thioredoxin (R02019, EC 1.17.4.1). Catalysed by ribonucleoside-diphosphate reductase alpha chain: GEMMAAP_05475.
CDP => dCDP. dCDP + Thioredoxin disulfide + H2O <=> Thioredoxin + CDP (R02024, EC 1.17.4.1). Catalysed by ribonucleoside-diphosphate reductase alpha chain: GEMMAAP_05475.
UDP <=> dUDP. dUDP + Thioredoxin disulfide + H2O <=> Thioredoxin + UDP (R02018, EC 1.17.4.1). Catalysed by ribonucleoside-diphosphate reductase alpha chain: GEMMAAP_05475.
IMP => Inosine. IMP + H2O <=> Inosine + Orthophosphate (R01126, EC 3.1.3.5). Catalysed by 5'/3'-nucleotidase: GEMMAAP_08735.
AMP => Adenosine. AMP + H2O <=> Adenosine + Orthophosphate (R00183, EC 3.1.3.5). Catalysed by 5'/3'-nucleotidase: GEMMAAP_08735.
Inosine <=> Hypoxanthine. Inosine + Orthophosphate <=> Hypoxanthine + alpha-D-Ribose 1-phosphate (R01863, EC 2.4.2.1). Catalysed by purine-nucleoside phosphorylase: GEMMAAP_07620.
Hypoxanthine => Xanthine. Hypoxanthine + NAD+ + H2O <=> Xanthine + NADH + H+ (R01768, EC 1.17.1.4). Catalysed by xanthine dehydrogenase small subunit: GEMMAAP_17075.
AMP <=> ADP. ATP + AMP <=> 2 ADP (R00127, EC 2.7.4.3). Catalysed by adenylate kinase: GEMMAAP_05175.
Adenine <=> AMP. AMP + Diphosphate <=> Adenine + 5-Phospho-alpha-D-ribose 1-diphosphate (R00190, EC 2.4.2.7). Catalysed by adenine phosphoribosyltransferase: GEMMAAP_08750.
dGMP => Deoxyguanosine. dGMP + H2O <=> Deoxyguanosine + Orthophosphate (R01968, EC 3.1.3.5). Catalysed by 5'/3'-nucleotidase: GEMMAAP_08735.
Deoxyguanosine <=> Guanine. Deoxyguanosine + Orthophosphate <=> Guanine + 2-Deoxy-D-ribose 1-phosphate (R01969, EC 2.4.2.1). Catalysed by purine-nucleoside phosphorylase: GEMMAAP_07620.
Uracil => UMP. UMP + Diphosphate <=> Uracil + 5-Phospho-alpha-D-ribose 1-diphosphate (R00966, EC 2.4.2.9). Catalysed by uracil phosphoribosyltransferase: upp (GEMMAAP_19785).
UMP => Uridine. UMP + H2O <=> Uridine + Orthophosphate (R00963, EC 3.1.3.5). Catalysed by 5'/3'-nucleotidase: GEMMAAP_08735.
Uridine => UMP. ATP + Uridine <=> ADP + UMP (R00964, EC 2.7.1.48). Catalysed by uridine kinase: GEMMAAP_02805.
Uridine => UMP. GTP + Uridine <=> GDP + UMP (R00968, EC 2.7.1.48). Catalysed by uridine kinase: GEMMAAP_02805.
CMP => Cytidine. CMP + H2O <=> Cytidine + Orthophosphate (R00511, EC 3.1.3.5). Catalysed by 5'/3'-nucleotidase: GEMMAAP_08735.
Cytidine => CMP. ATP + Cytidine <=> ADP + CMP (R00513, EC 2.7.1.48). Catalysed by uridine kinase: GEMMAAP_02805.
Cytidine => CMP. GTP + Cytidine <=> GDP + CMP (R00517, EC 2.7.1.48). Catalysed by uridine kinase: GEMMAAP_02805.
Cytidine => Uridine. Cytidine + H2O <=> Uridine + Ammonia (R01878, EC 3.5.4.5). Catalysed by cytidine deaminase: GEMMAAP_07850.
dUMP => Deoxyuridine. dUMP + H2O <=> Deoxyuridine + Orthophosphate (R02102, EC 3.1.3.5). Catalysed by 5'/3'-nucleotidase: GEMMAAP_08735.
Deoxyuridine => dUMP. ATP + Deoxyuridine <=> ADP + dUMP (R02099, EC 2.7.1.21). Catalysed by thymidine kinase: GEMMAAP_04665.
dCMP => Deoxycytidine. dCMP + H2O <=> Deoxycytidine + Orthophosphate (R01664, EC 3.1.3.5). Catalysed by 5'/3'-nucleotidase: GEMMAAP_08735.
Deoxycytidine => Deoxyuridine. Deoxycytidine + H2O <=> Deoxyuridine + Ammonia (R02485, EC 3.5.4.5). Catalysed by cytidine deaminase: GEMMAAP_07850.
dCTP => dUTP. dCTP + H2O <=> dUTP + Ammonia (R02325, EC 3.5.4.13). Catalysed by dCTP deaminase: GEMMAAP_09010.
dTMP => Thymidine. dTMP + H2O <=> Thymidine + Orthophosphate (R01569, EC 3.1.3.5). Catalysed by 5'/3'-nucleotidase: GEMMAAP_08735.
Thymidine => dTMP. ATP + Thymidine <=> ADP + dTMP (R01567, EC 2.7.1.21). Catalysed by thymidine kinase: GEMMAAP_04665.
dTTP => dTMP. dTTP + H2O <=> dTMP + Diphosphate (R11323, EC 3.6.1.9). Catalysed by nucleoside triphosphate diphosphatase: GEMMAAP_07835.
Adenosine <=> Adenine. Adenosine + Orthophosphate <=> Adenine + alpha-D-Ribose 1-phosphate (R01561, EC 2.4.2.1). Catalysed by purine-nucleoside phosphorylase: GEMMAAP_07620.
Xanthosine 5'-phosphate => Xanthosine. Xanthosine 5'-phosphate + H2O <=> Xanthosine + Orthophosphate (R02719, EC 3.1.3.5). Catalysed by 5'/3'-nucleotidase: GEMMAAP_08735.
Xanthosine <=> Xanthine. Xanthosine + Orthophosphate <=> Xanthine + alpha-D-Ribose 1-phosphate (R02297, EC 2.4.2.1). Catalysed by purine-nucleoside phosphorylase: GEMMAAP_07620.
ATP => AMP. ATP + H2O <=> AMP + Diphosphate (R00087, EC 3.6.1.9). Catalysed by nucleoside triphosphate diphosphatase: GEMMAAP_07835.
GTP => GMP. GTP + H2O <=> GMP + Diphosphate (R00426, EC 3.6.1.9). Catalysed by nucleoside triphosphate diphosphatase: GEMMAAP_07835.
UTP => UMP. UTP + H2O <=> UMP + Diphosphate (R00662, EC 3.6.1.9). Catalysed by nucleoside triphosphate diphosphatase: GEMMAAP_07835.
CTP => CMP. CTP + H2O <=> CMP + Diphosphate (R00515, EC 3.6.1.9). Catalysed by nucleoside triphosphate diphosphatase: GEMMAAP_07835.
XTP => Xanthosine 5'-phosphate. XTP + H2O <=> Xanthosine 5'-phosphate + Diphosphate (R02720, EC 3.6.1.66). Catalysed by XTP/dITP diphosphohydrolase: GEMMAAP_08535.
dITP => 2'-Deoxyinosine 5'-phosphate. dITP + H2O <=> 2'-Deoxyinosine 5'-phosphate + Diphosphate (R03531, EC 3.6.1.66). Catalysed by XTP/dITP diphosphohydrolase: GEMMAAP_08535.
2'-Deoxyinosine 5'-phosphate => Deoxyinosine. 2'-Deoxyinosine 5'-phosphate + H2O <=> Deoxyinosine + Orthophosphate (R12958, EC 3.1.3.5). Catalysed by 5'/3'-nucleotidase: GEMMAAP_08735.
Deoxyinosine <=> Hypoxanthine. Deoxyinosine + Orthophosphate <=> Hypoxanthine + 2-Deoxy-D-ribose 1-phosphate (R02748, EC 2.4.2.1). Catalysed by purine-nucleoside phosphorylase: GEMMAAP_07620.
XTP => XDP. XTP + H2O <=> XDP + Orthophosphate (R12589, EC 3.6.1.73). Catalysed by inosine/xanthosine triphosphatase: GEMMAAP_14480.
ITP => IDP. ITP + H2O <=> IDP + Orthophosphate (R00719, EC 3.6.1.73). Catalysed by inosine/xanthosine triphosphatase: GEMMAAP_14480.
dAMP <=> dADP. ATP + dAMP <=> ADP + dADP (R01547, EC 2.7.4.3). Catalysed by adenylate kinase: GEMMAAP_05175.
dAMP => Deoxyadenosine. dAMP + H2O <=> Deoxyadenosine + Orthophosphate (R02088, EC 3.1.3.5). Catalysed by 5'/3'-nucleotidase: GEMMAAP_08735.
Deoxyadenosine <=> Adenine. Deoxyadenosine + Orthophosphate <=> Adenine + 2-Deoxy-D-ribose 1-phosphate (R02557, EC 2.4.2.1). Catalysed by purine-nucleoside phosphorylase: GEMMAAP_07620.

This pathway is Nucleotide metabolism - Gemmatimonas phototrophica.
KEGG pathway gph01232
Class: Pathway map

## Modules complete in this genome
Adenine ribonucleotide biosynthesis, IMP => ADP,ATP (M00049)
